A KEGG organism pathway
Organism: Bifidobacterium breve 689b (Prokaryotes > Bacteria > Actinomycetota > Bifidobacterium)
Derived from the reference map by orthology, which does not show that the pathway is active here.

[Reactions]
- L-Leucine <=> 4-Methyl-2-oxopentanoate. L-Leucine + 2-Oxoglutarate <=> 4-Methyl-2-oxopentanoate + L-Glutamate (R01090, EC 2.6.1.42). Catalysed by branched-chain amino acid aminotransferase: B689b_0938.
- Enzyme N6-(dihydrolipoyl)lysine => Enzyme N6-(lipoyl)lysine. Enzyme N6-(dihydrolipoyl)lysine + NAD+ <=> Enzyme N6-(lipoyl)lysine + NADH + H+ (R07618, EC 1.8.1.4). Catalysed by dihydrolipoyl dehydrogenase: B689b_0683.
- Propanoyl-CoA => (S)-Methylmalonyl-CoA. ATP + Propanoyl-CoA + HCO3- <=> ADP + Orthophosphate + (S)-Methylmalonyl-CoA (R01859, EC 6.4.1.3). Catalysed by propionyl-CoA carboxylase beta subunit: B689b_1748; acetyl-CoA/propionyl-CoA/long-chain acyl-CoA carboxylase, biotin carboxylase, biotin carboxyl carrier protein: B689b_1749.
- (S)-Methylmalonate semialdehyde => Methylmalonate. (S)-Methylmalonate semialdehyde + NAD+ + H2O <=> Methylmalonate + NADH + H+ (R03869, EC 1.2.1.3). Catalysed by aldehyde dehydrogenase (NAD+): B689b_0577.
- L-Valine <=> 3-Methyl-2-oxobutanoic acid. L-Valine + 2-Oxoglutarate <=> 3-Methyl-2-oxobutanoic acid + L-Glutamate (R01214, EC 2.6.1.42). Catalysed by branched-chain amino acid aminotransferase: B689b_0938.
- L-Isoleucine <=> (S)-3-Methyl-2-oxopentanoic acid. L-Isoleucine + 2-Oxoglutarate <=> (S)-3-Methyl-2-oxopentanoic acid + L-Glutamate (R02199, EC 2.6.1.42). Catalysed by branched-chain amino acid aminotransferase: B689b_0938.

The pathway described above: Valine, leucine and isoleucine degradation - Bifidobacterium breve 689b
KEGG pathway bbrv00280
Class: Metabolism > Amino acid metabolism
